Pathway: Biosynthesis of various plant secondary metabolites - Francisella tularensis subsp. tularensis FSC198
KEGG pathway ftf00999
Organism: Francisella tularensis subsp. tularensis FSC198 (Prokaryotes > Bacteria > other Gammaproteobacteria > Francisella)
The steps and any description are KEGG's general ones. This genome's genes are matched to them by orthology.
Class: Metabolism > Biosynthesis of other secondary metabolites

Reactions:
- L-Methionine => S-Adenosyl-L-methionine. Orthophosphate + Diphosphate + S-Adenosyl-L-methionine <=> ATP + L-Methionine + H2O (R00177, EC 2.5.1.6). Catalysed by S-adenosylmethionine synthetase: metK (FTF0149c).
- 3-Dehydroshikimate => 3,5-Dehydroshikimate. 3-Dehydroshikimate + NADP+ <=> 3,5-Dehydroshikimate + NADPH + H+ (R12885, EC 1.1.1.25). Catalysed by shikimate dehydrogenase: aroE1 (FTF0238).
